Alanine, aspartate and glutamate metabolism in Clostridium sp. CAG:510
Subsystem of 1262816.0 (lanl/friendlyNets), a genome-scale metabolic model of Clostridium sp. CAG:510. It holds 13 reactions and 24 genes.
The model file names no subsystems; reactions are grouped by the subsystem or pathway that their identifiers have in BiGG, VMH, KEGG or MetaCyc, so a group may be only a fragment of its pathway.

- ATP + NH3 + L-Aspartate => PPi + AMP + 2 H+ + L-Asparagine in the cytosol. L-Aspartate:ammonia ligase (AMP-forming) (EC 6.3.1.1, 6.3.5.4), encoded by CDA68573.1.
- L-Aspartate <=> D-Aspartate in the cytosol. aspartate racemase (EC 5.1.1.13), encoded by CDA68162.1.
- H2O + 2 ATP + CO2 + NH3 => Carbamoylphosphate + 2 ADP + Phosphate + 3 H+ in the cytosol. Carbon-dioxide:ammonia ligase (ADP-forming,carbamate-phosphorylating) (EC 6.3.4.16, 6.3.4.16-), encoded by CDA68795.1.
- Citrulline + ATP + L-Aspartate => PPi + AMP + 2 H+ + L-Argininosuccinate in the cytosol. L-Citrulline:L-aspartate ligase (AMP-forming) (EC 6.3.4.5), encoded by CDA69626.1.
- L-Argininosuccinate <=> L-Arginine + Fumarate in the cytosol. 2-(Nomega-L-arginino)succinate arginine-lyase (fumarate-forming) (EC 4.3.2.1), encoded by CDA69554.1.
- L-Glutamine + H2O + ATP + L-Aspartate => L-Asparagine + PPi + AMP + L-Glutamate + 2 H+ in the cytosol. L-aspartate:L-glutamine amido-ligase (AMP-forming) (EC 6.3.5.4), encoded by CDA68926.1 or CDA68053.1.
- L-Glutamine + D-fructose-6-phosphate <=> L-Glutamate + D-Glucosamine phosphate in the cytosol. L-glutamine:D-fructose-6-phosphate isomerase (deaminating) (EC 2.6.1.16), encoded by CDA68005.1.
- ATP + NH3 + L-Glutamate => ADP + Phosphate + L-Glutamine + H+ in the cytosol. L-Glutamate:ammonia ligase (ADP-forming) (EC 6.3.1.2), encoded by CDA67793.1 or CDA68474.1 or CDA68393.1.
- H2O + L-Glutamine => NH3 + L-Glutamate in the cytosol. L-Glutamine amidohydrolase (EC 3.5.1.2, 3.5.1.38, 6.3.5.4), encoded by CDA68725.1 or CDA68726.1 or CDA69665.1.
- H2O + NADP + L-Glutamate <=> NADPH + NH3 + 2-Oxoglutarate + H+ in the cytosol. L-Glutamate:NADP+ oxidoreductase (deaminating) (EC 1.4.1.3, 1.4.1.4), encoded by CDA67795.1 or CDA67794.1 or CDA69812.1.
- 2-Oxoglutarate + L-Aspartate <=> L-Glutamate + Oxaloacetate in the cytosol. L-Aspartate:2-oxoglutarate aminotransferase (EC 2.6.1.1), encoded by CDA68136.1 or CDA69682.1 or CDA67545.1 or CDA67773.1 or CDA68876.1 or CDA67885.1 or CDA69651.1 or CDA68136.1.
- NADP + 2 L-Glutamate <=> NADPH + 2-Oxoglutarate + L-Glutamine + H+ in the cytosol. L-Glutamate:NADP+ oxidoreductase (transaminating) (EC 1.4.1.13), encoded by CDA67795.1 and CDA67794.1.
- 6-O-phosphonato-beta-D-fructofuranose + L-Glutamine => L-Glutamate + D-Glucosamine phosphate in the cytosol. L-glutamine:D-fructose-6-phosphate isomerase (deaminating) (EC 2.6.1.16), no gene assigned.